SRR9205553.asm1 (Gibbons-Lab/2021_microbiome_course_data): Galactose metabolism
Organism: an organism or community that the file does not name
5 reactions and 4 genes.
The model file names no subsystems; reactions are grouped by the subsystem or pathway that their identifiers have in BiGG, VMH, KEGG or MetaCyc, so a group may be only a fragment of its pathway.

reaction | equation | compartment | EC | gene rule | PMID
GAL6PI: Galactose-6-phosphate isomerase | D-Galactose 6-phosphate ⇌ D-Tagatose 6-phosphate | cytosol | - | - | -
CT6PT | CTP + D-Tagatose 6-phosphate → CDP + H+ + D-Tagatose 1,6-biphosphate | cytosol | - | k141_22_128 | -
UT6PT | D-Tagatose 6-phosphate + UTP → H+ + D-Tagatose 1,6-biphosphate + UDP | cytosol | - | k141_22_128 | -
GALM2: Aldose 1-epimerase (galactose) | Beta D-Galactose → D-Galactose | cytosol | 5.1.3.3 | k141_25_26 or k141_95_72 | -
RAFGH: Raffinose galactohydrolase | H2O + Raffinose → D-Galactose + Sucrose | cytosol | 3.2.1.22 | k141_103_315 | -